Path2Models BMID000000141474: Tyrosine metabolism
Organism: Roseobacter denitrificans (strain ATCC 33942 / OCh 114)
25 reactions and 31 genes.
The model assigns no subsystems; reactions are grouped by the KEGG pathway of their KEGG reaction, so a group may be only a fragment of its pathway. Arrows are two-way because the pipeline did not curate directions.

reaction | equation | compartment | EC | gene rule | PMID
Succinate-semialdehyde:NADP+ oxidoreductase | 2 H(+) + succinate(2-) + NADPH <-> 4-oxobutanoate + H2O + NADP(+) | intracellular | 1.2.1.16, 1.2.1.79 | RD1_0927 or MetaCyc_GJIZ_867_MONOMER or MetaCyc_GJIZ_785_MONOMER | -
Succinate-semialdehyde:NAD+ oxidoreductase | 2 H(+) + NADH(2-) + succinate(2-) <-> 4-oxobutanoate + H2O + NAD(+) | intracellular | 1.2.1.16, 1.2.1.24 | RD1_0927 | -
3,4-dihydroxyphenylethyleneglycol:NAD+ oxidoreductase | 3,4-dihydroxyphenylethyleneglycol + NAD(+) <-> H(+) + NADH(2-) + 3,4-dihydroxymandelaldehyde | intracellular | 1.1.1.1 | RD1_0887 or RD1_3806 or MetaCyc_GJIZ_976_MONOMER or MetaCyc_GJIZ_1488_MONOMER or MetaCyc_GJIZ_2713_MONOMER or MetaCyc_GJIZ_2748_MONOMER | -
4-[(1R)-2-Amino-1-hydroxyethyl]-1,2-benzenediol:oxygen oxidoreductase(deaminating)(flavin-containing) | H(+) + H2O + dioxygen + noradrenaline <-> H(+) + NH4(+) + 3,4-dihydroxymandelaldehyde + hydrogen peroxide | intracellular | 1.4.3.4 | RD1_0535 | -
4-[(1R)-1-Hydroxy-2-(methylamino)ethyl]-1,2-benzenediol:oxygen oxidoreductase(deaminating)(flavin-containing) | H2O + R-adrenaline + dioxygen <-> 3,4-dihydroxymandelaldehyde + hydrogen peroxide + methylammonium | intracellular | 1.4.3.4 | RD1_0535 | -
3,4-Dihydroxymandelaldehyde:NAD+ oxidoreductase | H(+) + H(+) + NADH(2-) + 3,4-dihydroxymandelate <-> 3,4-dihydroxymandelaldehyde + H2O + NAD(+) | intracellular | 1.2.1.3, 1.2.1.5 | MetaCyc_GJIZ_594_MONOMER or MetaCyc_GJIZ_619_MONOMER | -
4-Hydroxyphenylethanol:NAD+ oxidoreductase | H(+) + NADH(2-) + (4-hydroxyphenyl)acetaldehyde <-> 2-(4-hydroxyphenyl)ethanol + NAD(+) | intracellular | 1.1.1.1, 1.1.1.90 | MetaCyc_GJIZ_976_MONOMER or MetaCyc_GJIZ_1488_MONOMER or MetaCyc_GJIZ_2713_MONOMER or MetaCyc_GJIZ_2748_MONOMER | -
3-Methoxy-4-hydroxyphenylglycolaldehyde:NAD+ oxidoreductase | 2 H(+) + NADH(2-) + vanillylmandelate <-> 3-methoxy-4-hydroxyphenylglycolaldehyde + H2O + NAD(+) | intracellular | 1.2.1.3, 1.2.1.5 | MetaCyc_GJIZ_594_MONOMER or MetaCyc_GJIZ_619_MONOMER | -
L-Normetanephrine:oxygen oxidoreductase (deaminating) (copper-containing) | H2O + dioxygen + L-Normetanephrine <-> NH4(+) + 3-methoxy-4-hydroxyphenylglycolaldehyde + hydrogen peroxide | intracellular | 1.4.3.4 | RD1_0535 | -
L-Metanephrine:oxygen oxidoreductase (deaminating) (flavin-containing) | H(+) + H2O + dioxygen + Metanephrine <-> H(+) + 3-methoxy-4-hydroxyphenylglycolaldehyde + hydrogen peroxide + methylammonium | intracellular | 1.4.3.4 | RD1_0535 | -
4-(2-Aminoethyl)-1,2-benzenediol:oxygen oxidoreductase(deaminating)(flavin-containing) | H2O + dopamine + dioxygen <-> 3,4-dihydroxyphenylacetaldehyde + NH4(+) + hydrogen peroxide | intracellular | 1.4.3.21, 1.4.3.4, 1.4.3.6, 1.4.9.2 | RD1_0535 | -
3,4-Dihydroxyphenylacetaldehyde:NAD+ oxidoreductase | 2 H(+) + NADH(2-) + (3,4-dihydroxyphenyl)acetate <-> 3,4-dihydroxyphenylacetaldehyde + H2O + NAD(+) | intracellular | 1.2.1.29, 1.2.1.3, 1.2.1.5 | MetaCyc_GJIZ_594_MONOMER or MetaCyc_GJIZ_619_MONOMER | -
3-Methoxytyramine:oxygen oxidoreductase (deaminating) (copper-containing) | H2O + 3-methoxytyramine + dioxygen <-> NH4(+) + hydrogen peroxide + (4-hydroxy-3-methoxyphenyl)acetaldehyde | intracellular | 1.4.3.4 | RD1_0535 | -
Tyramine:oxygen oxidoreductase(deaminating)(flavin-containing) | H2O + dioxygen + tyramine <-> NH4(+) + hydrogen peroxide + (4-hydroxyphenyl)acetaldehyde | intracellular | 1.4.3.21, 1.4.3.22, 1.4.3.4, 1.4.3.6, 1.4.9.2 | RD1_0535 | -
L-Tyrosine:oxygen oxidoreductase (deaminating) | H(+) + H2O + dioxygen + L-tyrosine zwitterion <-> H(+) + NH4(+) + 3-(4-hydroxyphenyl)pyruvate + hydrogen peroxide | intracellular | 1.4.3.2 | RD1_0935 or RD1_1752 or RD1_3388 or RD1_3892 | -
4-Hydroxyphenylpyruvate:oxygen oxidoreductase (hydroxylating,decarboxylating) | CO(2) + homogentisate <-> 3-(4-hydroxyphenyl)pyruvate + dioxygen | intracellular | 1.13.11.27 | RD1_1830 or MetaCyc_GJIZ_1726_MONOMER | -
L-tyrosine:2-oxoglutarate aminotransferase | 2-oxoglutarate + L-tyrosine zwitterion <-> 3-(4-hydroxyphenyl)pyruvate + L-glutamate | intracellular | 2.6.1.1, 2.6.1.5, 2.6.1.57, 2.6.1.9 | RD1_3892 or RD1_1752 or RD1_3388 or RD1_0935 or MetaCyc_GJIZ_875_MONOMER | -
L-tyrosine:pyruvate aminotransferase | pyruvate + L-tyrosine zwitterion <-> 3-(4-hydroxyphenyl)pyruvate + L-alanine zwitterion | intracellular | 2.6.1.58 | RD1_0935 or RD1_1752 or RD1_3388 or RD1_3892 | -
Homogentisate:oxygen 1,2-oxidoreductase (decyclizing) | H(+) + 4-maleylacetoacetate <-> homogentisate + dioxygen | intracellular | 1.13.11.5 | RD1_3651 or MetaCyc_GJIZ_3441_MONOMER | -
4-hydroxy-2-oxo-heptandioate succinate semialdehyde-lyase (pyruvate-forming) | 4-oxobutanoate + pyruvate <-> 4-hydroxy-2-ketopimelate | intracellular | 4.1.2.-, 4.1.2.n4 | RD1_0304 | -
4-Maleylacetoacetate cis-trans-isomerase | 4-maleylacetoacetate <-> 4-fumarylacetoacetate(2-) | intracellular | 5.2.1.2 | RD1_3652 or MetaCyc_GJIZ_3442_MONOMER | -
4-fumarylacetoacetate fumarylhydrolase | H2O + 4-fumarylacetoacetate(2-) <-> H(+) + acetoacetate + fumarate(2-) | intracellular | 3.7.1.2 | RD1_3653 or MetaCyc_GJIZ_1268_MONOMER or MetaCyc_GJIZ_3443_MONOMER | -
R04777 | H(+) + CoA + p-Hydroxyphenylacetylglycine <-> glycine + 4-Hydroxyphenylacetyl-CoA | intracellular | 2.3.1.- | RD1_0961 or RD1_2400 | -
R03943 | H(+) + S-adenosyl-L-homocysteine + Hordenine <-> S-adenosyl-L-methionine + N-methyltyraminium | intracellular | 2.1.1.- | RD1_2530 | -
L-tyrosine carboxy-lyase (tyramine-forming) | H(+) + L-tyrosine zwitterion <-> CO(2) + tyramine | intracellular | 4.1.1.25, 4.1.1.28 | MetaCyc_GJIZ_2529_MONOMER | -

Genes: RD1_1830, MetaCyc_GJIZ_1726_MONOMER, RD1_0927, MetaCyc_GJIZ_867_MONOMER, MetaCyc_GJIZ_785_MONOMER, RD1_0535, RD1_0887, RD1_3806, MetaCyc_GJIZ_976_MONOMER, MetaCyc_GJIZ_1488_MONOMER, MetaCyc_GJIZ_2713_MONOMER, MetaCyc_GJIZ_2748_MONOMER, RD1_3652, MetaCyc_GJIZ_3442_MONOMER, RD1_3651, MetaCyc_GJIZ_3441_MONOMER, RD1_3892, RD1_1752, RD1_3388, RD1_0935, MetaCyc_GJIZ_875_MONOMER, RD1_0961, RD1_2400, RD1_0304, RD1_2530, RD1_3653, MetaCyc_GJIZ_1268_MONOMER, MetaCyc_GJIZ_3443_MONOMER, MetaCyc_GJIZ_2529_MONOMER, MetaCyc_GJIZ_594_MONOMER, MetaCyc_GJIZ_619_MONOMER